A KEGG organism pathway
Organism: Klebsiella michiganensis RC10 (Prokaryotes > Bacteria > Enterobacteria > Klebsiella)
Genes are placed on KEGG's reference pathway by orthology. The organism may not use every step.

## Reaction sequence 1
1. 5-Phospho-alpha-D-ribose 1-diphosphate <=> 1-(5-Phospho-D-ribosyl)-ATP. 1-(5-Phospho-D-ribosyl)-ATP + Diphosphate <=> ATP + 5-Phospho-alpha-D-ribose 1-diphosphate (R01071, EC 2.4.2.17). Catalysed by ATP phosphoribosyltransferase: hisG (VW41_14545).
2. 1-(5-Phospho-D-ribosyl)-ATP => Phosphoribosyl-AMP. 1-(5-Phospho-D-ribosyl)-ATP + H2O <=> Phosphoribosyl-AMP + Diphosphate (R04035, EC 3.6.1.31). Catalysed by phosphoribosyl-AMP cyclohydrolase / phosphoribosyl-ATP pyrophosphohydrolase: VW41_14580.
3. Phosphoribosyl-AMP => 5-(5-Phospho-D-ribosylaminoformimino)-1-(5-phosphoribosyl)-imidazole-4-carboxamide. Phosphoribosyl-AMP + H2O <=> 5-(5-Phospho-D-ribosylaminoformimino)-1-(5-phosphoribosyl)-imidazole-4-carboxamide (R04037, EC 3.5.4.19). Catalysed by phosphoribosyl-AMP cyclohydrolase / phosphoribosyl-ATP pyrophosphohydrolase: VW41_14580.
4. 5-(5-Phospho-D-ribosylaminoformimino)-1-(5-phosphoribosyl)-imidazole-4-carboxamide <=> N-(5'-Phospho-D-1'-ribulosylformimino)-5-amino-1-(5''-phospho-D-ribosyl)-4-imidazolecarboxamide (R04640, EC 5.3.1.16). Catalysed by phosphoribosylformimino-5-aminoimidazole carboxamide ribotide isomerase: VW41_14570.
5. N-(5'-Phospho-D-1'-ribulosylformimino)-5-amino-1-(5''-phospho-D-ribosyl)-4-imidazolecarboxamide => D-erythro-1-(Imidazol-4-yl)glycerol 3-phosphate. N-(5'-Phospho-D-1'-ribulosylformimino)-5-amino-1-(5''-phospho-D-ribosyl)-4-imidazolecarboxamide + L-Glutamine <=> D-erythro-1-(Imidazol-4-yl)glycerol 3-phosphate + 1-(5'-Phosphoribosyl)-5-amino-4-imidazolecarboxamide + L-Glutamate (R04558, EC 4.3.2.10). Catalysed by imidazole glycerol-phosphate synthase subunit HisF: VW41_14575; imidazole glycerol-phosphate synthase subunit HisH: hisH (VW41_14565).
6. D-erythro-1-(Imidazol-4-yl)glycerol 3-phosphate => 3-(Imidazol-4-yl)-2-oxopropyl phosphate. D-erythro-1-(Imidazol-4-yl)glycerol 3-phosphate <=> 3-(Imidazol-4-yl)-2-oxopropyl phosphate + H2O (R03457, EC 4.2.1.19). Catalysed by imidazoleglycerol-phosphate dehydratase / histidinol-phosphatase: VW41_14560.
7. 3-(Imidazol-4-yl)-2-oxopropyl phosphate <=> L-Histidinol phosphate. L-Histidinol phosphate + 2-Oxoglutarate <=> 3-(Imidazol-4-yl)-2-oxopropyl phosphate + L-Glutamate (R03243, EC 2.6.1.9). Catalysed by histidinol-phosphate aminotransferase: VW41_14555.
8. L-Histidinol phosphate => L-Histidinol. L-Histidinol phosphate + H2O <=> L-Histidinol + Orthophosphate (R03013, EC 3.1.3.15). Catalysed by imidazoleglycerol-phosphate dehydratase / histidinol-phosphatase: VW41_14560.
9. L-Histidinol => L-Histidinal. L-Histidinol + NAD+ <=> L-Histidinal + NADH + H+ (R03012, EC 1.1.1.23). Catalysed by histidinol dehydrogenase: hisD (VW41_14550).
10. L-Histidinal => L-Histidine. L-Histidinal + H2O + NAD+ <=> L-Histidine + NADH + H+ (R01163, EC 1.1.1.23). Catalysed by histidinol dehydrogenase: hisD.

## Reaction sequence 2
1. L-Histidine => Urocanate. L-Histidine <=> Urocanate + Ammonia (R01168, EC 4.3.1.3). Catalysed by histidine ammonia-lyase: VW41_12785, VW41_08900.
2. Urocanate => 4-Imidazolone-5-propanoate. 4-Imidazolone-5-propanoate <=> Urocanate + H2O (R02914, EC 4.2.1.49). Catalysed by urocanate hydratase: VW41_12810.
3. 4-Imidazolone-5-propanoate => N-Formimino-L-glutamate. 4-Imidazolone-5-propanoate + H2O <=> N-Formimino-L-glutamate (R02288, EC 3.5.2.7). Catalysed by imidazolonepropionase: VW41_12815.
4. N-Formimino-L-glutamate => N-Formyl-L-glutamate. N-Formimino-L-glutamate + H2O <=> N-Formyl-L-glutamate + Ammonia (R02286, EC 3.5.3.13). Catalysed by formimidoylglutamate deiminase: VW41_12755.
5. N-Formyl-L-glutamate => L-Glutamate. N-Formyl-L-glutamate + H2O <=> Formate + L-Glutamate (R00525, EC 3.5.1.68). Catalysed by N-formylglutamate deformylase: VW41_12820.

## Further reactions
- Imidazole-4-acetaldehyde => Imidazole-4-acetate. Imidazole-4-acetaldehyde + NAD+ + H2O <=> Imidazole-4-acetate + NADH + H+ (R04065, EC 1.2.1.3). Catalysed by aldehyde dehydrogenase (NAD+): VW41_10500, VW41_06375.

The pathway described above: Histidine metabolism - Klebsiella michiganensis RC10
KEGG pathway kmi00340
Class: Metabolism > Amino acid metabolism

## Modules complete in this genome
- Histidine biosynthesis, PRPP => histidine (M00026)
- Histidine degradation, histidine => N-formiminoglutamate => glutamate (M00045)
